dTDP-L-rhamnose biosynthesis in an organism or community that the file does not name
Subsystem of SRR22360833_bin.13 (ParkinsonLab/Chicken_microbiome), a genome-scale metabolic model of an organism or community that the file does not name. It holds 6 reactions and 5 genes.

- Ribose 1-phosphate <-> ribose-5-phosphate in the cytosol. D-Ribose 1,5-phosphomutase (EC 5.4.2.7, 2.7.5.6), encoded by k141_152072_4784_5956 or k141_195778_1722_565.
- Glucose-1-phosphate + TTP <-> PPi + dTDPglucose in the cytosol. dTTP:alpha-D-glucose-1-phosphate thymidylyltransferase (EC 2.7.7.24), encoded by k141_189571_10120_9251.
- dTDPglucose -> H2O + dTDP-4-oxo-6-deoxy-D-glucose in the cytosol. dTDPglucose 4,6-hydro-lyase (EC 4.2.1.46), encoded by k141_189571_8253_7228.
- NADP + dTDP-rhamnose <-> H+ + NADPH + dTDP-4-oxo-L-rhamnose in the cytosol. dTDP-6-deoxy-L-mannose:NADP+ 4-oxidoreductase (EC 1.1.1.133), encoded by k141_189571_9219_8311.
- NADP + GDP-L-rhamnose <-> H+ + NADPH + GDP-4-oxo-L-rhamnose in the cytosol. dTDP-6-deoxy-L-mannose:NADP+ 4-oxidoreductase (EC 1.1.1.133), encoded by k141_189571_9219_8311.
- Ribose 1-phosphate <-> alpha-D-Ribose 5-phosphate in the cytosol. D-Ribose 1,5-phosphomutase (EC 5.4.2.7, 2.7.5.6), encoded by k141_152072_4784_5956 or k141_195778_1722_565.